Lactobacillus jensenii IM18-3 (Tjmoutinho/Lactobacillus): Transport
Organism: Lactobacillus jensenii
98 reactions and 61 genes.
The model file names no subsystems; reactions are grouped by the subsystem or pathway that their identifiers have in BiGG, VMH, KEGG or MetaCyc, so a group may be only a fragment of its pathway.

1. hydrogenase (ubiquinone-8: 2 protons) (rxn10118_c), EC 1.18.99.1
   2 H+ [cytosol] + H2 [cytosol] + Ubiquinone-8 [cytosol] → 2 H+ [extracellular] + Ubiquinol-8 [cytosol]
   Genes: 1434654_._3_._peg_._4

2. L-methionine R-oxide transport via ABC system (rxn05614_c)
   H2O [cytosol] + ATP [cytosol] + L-methionine R-oxide [extracellular] → ADP [cytosol] + Phosphate [cytosol] + H+ [cytosol] + L-methionine R-oxide [cytosol]
   Genes: 1434654_._3_._peg_._1660 and 1434654_._3_._peg_._1662

3. Lead (Pb+2) ABC transporter (rxn10344_c)
   H2O [cytosol] + ATP [cytosol] + Pb [cytosol] → ADP [cytosol] + Phosphate [cytosol] + H+ [cytosol] + Pb [extracellular]
   Genes: 1434654_._3_._peg_._1320

4. glycine transport in/out via proton symport (rxn05582_c), EC 2.A.3.1.-
   Glycine [extracellular] + H+ [extracellular] ⇌ Glycine [cytosol] + H+ [cytosol]
   Genes: 1434654_._3_._peg_._52

5. oligopeptide-transporting ATPase (rxn05542_c), EC 3.6.3.23, 3.A.1.5.-
   H2O [cytosol] + ATP [cytosol] + L-alanylglycine [extracellular] → ADP [cytosol] + Phosphate [cytosol] + H+ [cytosol] + L-alanylglycine [cytosol]
   Genes: 1434654_._3_._peg_._1622 or 1434654_._3_._peg_._1620 or 1434654_._3_._peg_._1623 or (1434654_._3_._peg_._1617 or 1434654_._3_._peg_._1618 or 1434654_._3_._peg_._1619)

6. Dipeptide transport via ABC system (ala-thr) (rxn05545_c), EC 3.A.1.5.-
   H2O [cytosol] + ATP [cytosol] + ala-L-Thr-L [extracellular] → ADP [cytosol] + Phosphate [cytosol] + H+ [cytosol] + ala-L-Thr-L [cytosol]
   Genes: 1434654_._3_._peg_._1622 or 1434654_._3_._peg_._1620 or 1434654_._3_._peg_._1623 or (1434654_._3_._peg_._1617 or 1434654_._3_._peg_._1618 or 1434654_._3_._peg_._1619)

7. phosphate ABC transporter permease protein (rxn11268_c)
   PPi [cytosol] + H+ [cytosol] → PPi [extracellular] + H+ [extracellular]
   Genes: 1434654_._3_._peg_._926 or 1434654_._3_._peg_._927

8. Dipeptide transport via ABC system (ala-glu) (rxn05541_c), EC 3.A.1.5.-
   H2O [cytosol] + ATP [cytosol] + ala-L-glu-L [extracellular] → ADP [cytosol] + Phosphate [cytosol] + H+ [cytosol] + ala-L-glu-L [cytosol]
   Genes: 1434654_._3_._peg_._1622 or 1434654_._3_._peg_._1620 or 1434654_._3_._peg_._1623 or (1434654_._3_._peg_._1617 or 1434654_._3_._peg_._1618 or 1434654_._3_._peg_._1619)

9. salicin transport via PEP:Pyr PTS (rxn05647_c)
   Phosphoenolpyruvate [cytosol] + Salicin [extracellular] ⇌ Pyruvate [cytosol] + Salicin-6P [cytosol]
   Genes: 1434654_._3_._peg_._622 and 1434654_._3_._peg_._622 and 1434654_._3_._peg_._622 and 1434654_._3_._peg_._973

10. D-glucosamine transport via PEP:Pyr PTS (rxn05569_c)
   Phosphoenolpyruvate [cytosol] + GLUM [extracellular] ⇌ Pyruvate [cytosol] + D-Glucosamine phosphate [cytosol]
   Genes: 1434654_._3_._peg_._973

11. D-fructose transport via PEP:Pyr PTS (rxn05560_c)
   Phosphoenolpyruvate [cytosol] + D-Fructose [extracellular] ⇌ Pyruvate [cytosol] + D-fructose-1-phosphate [cytosol]
   Genes: 1434654_._3_._peg_._385 and 1434654_._3_._peg_._385 and 1434654_._3_._peg_._385 and 1434654_._3_._peg_._973

12. mannitol transport via PEP:Pyr PTS (rxn05617_c)
   Phosphoenolpyruvate [cytosol] + D-Mannitol [extracellular] ⇌ Pyruvate [cytosol] + D-mannitol-1-phosphate [cytosol]
   Genes: 1434654_._3_._peg_._973

13. maltose transport via PEP:Pyr PTS (rxn05607_c)
   Phosphoenolpyruvate [cytosol] + Maltose [extracellular] ⇌ Pyruvate [cytosol] + maltose-6-phosphate [cytosol]
   Genes: 1434654_._3_._peg_._973

14. sucrose transport via PEP:Pyr PTS (rxn05655_c)
   Phosphoenolpyruvate [cytosol] + Sucrose [extracellular] ⇌ Pyruvate [cytosol] + 6-Phosphosucrose [cytosol]
   Genes: 1434654_._3_._peg_._1602 and 1434654_._3_._peg_._1602 and 1434654_._3_._peg_._973

15. Galactitol transport via PEP:Pyr PTS (rxn05567_c)
   Phosphoenolpyruvate [cytosol] + Dulcose [extracellular] ⇌ Pyruvate [cytosol] + Galactitol 1-phosphate [cytosol]
   Genes: 1434654_._3_._peg_._973

16. N-Acetyl-D-glucosamine transport via PEP:Pyr PTS (rxn05485_c)
   Phosphoenolpyruvate [cytosol] + N-Acetyl-D-glucosamine [extracellular] ⇌ Pyruvate [cytosol] + N-Acetyl-D-glucosamine 6-phosphate [cytosol]
   Genes: 1434654_._3_._peg_._973

17. arbutin transport via PEP:Pyr PTS (rxn05501_c)
   Phosphoenolpyruvate [cytosol] + Ursin [extracellular] ⇌ Pyruvate [cytosol] + Arbutin-6P [cytosol]
   Genes: 1434654_._3_._peg_._622 and 1434654_._3_._peg_._622 and 1434654_._3_._peg_._622 and 1434654_._3_._peg_._973

18. Lactose transport via PEP:Pyr PTS (rxn10865_c)
   Phosphoenolpyruvate [cytosol] + LACT [extracellular] ⇌ Pyruvate [cytosol] + Lactose-6-phosphate [cytosol]
   Genes: 1434654_._3_._peg_._869 or 1434654_._3_._peg_._871 or 1434654_._3_._peg_._869

19. D-sorbitol transport via PEP:Pyr PTS (rxn10184_c)
   Phosphoenolpyruvate [cytosol] + Sorbitol [extracellular] ⇌ Pyruvate [cytosol] + Sorbitol 6-phosphate [cytosol]
   Genes: 1434654_._3_._peg_._973

20. D-mannose transport via PEP:Pyr PTS (rxn05610_c)
   Phosphoenolpyruvate [cytosol] + D-Mannose [extracellular] ⇌ Pyruvate [cytosol] + D-mannose-6-phosphate [cytosol]
   Genes: 1434654_._3_._peg_._54 or (1434654_._3_._peg_._55 and 1434654_._3_._peg_._56 and 1434654_._3_._peg_._56 and 1434654_._3_._peg_._973)

21. D-glucose transport via PEP:Pyr PTS (rxn05226_c)
   D-Glucose [extracellular] + Phosphoenolpyruvate [cytosol] ⇌ Pyruvate [cytosol] + D-glucose-6-phosphate [cytosol]
   Genes: 1434654_._3_._peg_._973

22. trehalose transport via PEP:Pyr PTS (rxn02005_c)
   Phosphoenolpyruvate [cytosol] + TRHL [extracellular] ⇌ Pyruvate [cytosol] + Trehalose 6-phosphate [cytosol]
   Genes: 1434654_._3_._peg_._448 and 1434654_._3_._peg_._448 and 1434654_._3_._peg_._973

23. cellobiose transport via PEP:Pyr PTS (rxn05518_c)
   Phosphoenolpyruvate [cytosol] + CELB [extracellular] ⇌ Pyruvate [cytosol] + cellobiose 6-phoshate [cytosol]
   Genes: ((1434654_._3_._peg_._329 or 1434654_._3_._peg_._846 or 1434654_._3_._peg_._868 or 1434654_._3_._peg_._942) and 1434654_._3_._peg_._845) or 1434654_._3_._peg_._844

24. Cadmium-translocating P-type ATPase (rxn05516_c), EC 3.6.3.3, 3.6.3.46, 3.A.3.-.-
   H2O [cytosol] + ATP [cytosol] + Cd2+ [cytosol] → ADP [cytosol] + Phosphate [cytosol] + H+ [cytosol] + Cd2+ [extracellular]
   Genes: 1434654_._3_._peg_._1320

25. ATP phosphohydrolase (glycerol-3-phosphate-importing) (rxn05158_c), EC 3.6.3.20, 7.6.2.j
   H2O [cytosol] + ATP [cytosol] + Glycerol-3-phosphate [extracellular] → ADP [cytosol] + Phosphate [cytosol] + H+ [cytosol] + Glycerol-3-phosphate [cytosol]
   Genes: 1434654_._3_._peg_._420 or 1434654_._3_._peg_._422

26. H2Ot5 (rxn05319_c)
   H2O [cytosol] → H2O [extracellular]

27. Na+/glutamate symport (rxn05298_c)
   L-Glutamate [extracellular] + Na+ [extracellular] ⇌ L-Glutamate [cytosol] + Na+ [cytosol]
   Genes: 1434654_._3_._peg_._1406

28. oligopeptide-transporting ATPase (rxn05539_c), EC 3.6.3.23, 3.A.1.5.-
   H2O [cytosol] + ATP [cytosol] + Cys-Gly [extracellular] → ADP [cytosol] + Phosphate [cytosol] + H+ [cytosol] + Cys-Gly [cytosol]
   Genes: 1434654_._3_._peg_._1622 or 1434654_._3_._peg_._1620 or 1434654_._3_._peg_._1623 or (1434654_._3_._peg_._1617 or 1434654_._3_._peg_._1618 or 1434654_._3_._peg_._1619)

29. arginine/ornithine antiporter (rxn10131_c)
   L-Arginine [extracellular] + Ornithine [cytosol] ⇌ L-Arginine [cytosol] + Ornithine [extracellular]
   Genes: 1434654_._3_._peg_._1499 or 1434654_._3_._peg_._1500 or 1434654_._3_._peg_._488

30. oligopeptide-transporting ATPase (rxn05535_c), EC 3.6.3.23, 3.A.1.5.-
   H2O [cytosol] + ATP [cytosol] + Gly-Met [extracellular] → ADP [cytosol] + Phosphate [cytosol] + H+ [cytosol] + Gly-Met [cytosol]
   Genes: 1434654_._3_._peg_._1622 or 1434654_._3_._peg_._1620 or 1434654_._3_._peg_._1623 or (1434654_._3_._peg_._1617 or 1434654_._3_._peg_._1618 or 1434654_._3_._peg_._1619)

31. phosphate-transporting ATPase (rxn05145_c), EC 3.6.3.27, 3.A.1.7.-, 7.3.2.1
   H2O [cytosol] + ATP [cytosol] + Phosphate [extracellular] ⇌ ADP [cytosol] + 2 Phosphate [cytosol] + H+ [cytosol]
   Genes: 1434654_._3_._peg_._1400 and 1434654_._3_._peg_._1401 and 1434654_._3_._peg_._1402 and 1434654_._3_._peg_._1403

32. nonpolar-amino-acid-transporting ATPase (rxn05219_c), EC 3.6.3.22
   H2O [cytosol] + ATP [cytosol] + L-Methionine [extracellular] → ADP [cytosol] + Phosphate [cytosol] + L-Methionine [cytosol] + H+ [cytosol]
   Genes: 1434654_._3_._peg_._1660 and 1434654_._3_._peg_._1662

33. cytochrome oxidase bo3 (ubiquinol-8: 2.5 protons) (rxn10113_c)
   0.5 O2 [cytosol] + 2.5 H+ [cytosol] + Ubiquinol-8 [cytosol] → H2O [cytosol] + 2.5 H+ [extracellular] + Ubiquinone-8 [cytosol]
   Genes: 1434654_._3_._peg_._4 and 1434654_._3_._peg_._5

34. zinc transport via ABC system (rxn05150_c), EC 3.A.1.15.-, 7.2.2.s
   H2O [cytosol] + ATP [cytosol] + Zn2+ [extracellular] → ADP [cytosol] + Phosphate [cytosol] + Zn2+ [cytosol] + H+ [cytosol]
   Genes: 1434654_._3_._peg_._387

35. oligopeptide-transporting ATPase (rxn05533_c), EC 3.6.3.23, 3.A.1.5.-
   H2O [cytosol] + ATP [cytosol] + ala-L-asp-L [extracellular] → ADP [cytosol] + Phosphate [cytosol] + H+ [cytosol] + ala-L-asp-L [cytosol]
   Genes: 1434654_._3_._peg_._1622 or 1434654_._3_._peg_._1620 or 1434654_._3_._peg_._1623 or (1434654_._3_._peg_._1617 or 1434654_._3_._peg_._1618 or 1434654_._3_._peg_._1619)

36. Gly-Phe ABC transporters (rxn12850_c), EC 3.A.1.5.-
   H2O [cytosol] + ATP [cytosol] + Gly-Phe [extracellular] → ADP [cytosol] + Phosphate [cytosol] + H+ [cytosol] + Gly-Phe [cytosol]
   Genes: 1434654_._3_._peg_._1622 or 1434654_._3_._peg_._1620 or 1434654_._3_._peg_._1623 or (1434654_._3_._peg_._1617 or 1434654_._3_._peg_._1618 or 1434654_._3_._peg_._1619)

37. D-serine transport via proton symport (rxn05649_c), EC 2.A.3.1.-
   H+ [extracellular] + D-Serine [extracellular] ⇌ H+ [cytosol] + D-Serine [cytosol]
   Genes: 1434654_._3_._peg_._52

38. SERt2 (rxn05307_c), EC 2.A.42.-.-
   L-Serine [extracellular] + H+ [extracellular] ⇌ L-Serine [cytosol] + H+ [cytosol]
   Genes: 1434654_._3_._peg_._52

39. D-methionine transport via ABC system (rxn05183_c), EC 7.4.2.j
   H2O [cytosol] + ATP [cytosol] + D-Methionine [extracellular] → ADP [cytosol] + Phosphate [cytosol] + H+ [cytosol] + D-Methionine [cytosol]
   Genes: 1434654_._3_._peg_._1660 and 1434654_._3_._peg_._1662

40. Gly-Cys ABC transporters (rxn12848_c), EC 3.A.1.5.-
   H2O [cytosol] + ATP [cytosol] + Gly-Cys [extracellular] → ADP [cytosol] + Phosphate [cytosol] + H+ [cytosol] + Gly-Cys [cytosol]
   Genes: 1434654_._3_._peg_._1622 or 1434654_._3_._peg_._1620 or 1434654_._3_._peg_._1623 or (1434654_._3_._peg_._1617 or 1434654_._3_._peg_._1618 or 1434654_._3_._peg_._1619)

41. Xanthine ion-coupled transport (rxn05202_c), EC 2.A.40.-.-
   H+ [extracellular] + XAN [extracellular] ⇌ H+ [cytosol] + XAN [cytosol]
   Genes: 1434654_._3_._peg_._184

42. oligopeptide-transporting ATPase (rxn05547_c), EC 3.6.3.23, 3.A.1.5.-
   H2O [cytosol] + ATP [cytosol] + Gly-Gln [extracellular] → ADP [cytosol] + Phosphate [cytosol] + H+ [cytosol] + Gly-Gln [cytosol]
   Genes: 1434654_._3_._peg_._1622 or 1434654_._3_._peg_._1620 or 1434654_._3_._peg_._1623 or (1434654_._3_._peg_._1617 or 1434654_._3_._peg_._1618 or 1434654_._3_._peg_._1619)

43. riboflavin transport in via proton symport (rxn05645_c)
   H+ [extracellular] + Riboflavin [extracellular] ⇌ H+ [cytosol] + Riboflavin [cytosol]
   Genes: 1434654_._3_._peg_._907

44. D-alanine transport via proton symport (rxn05494_c), EC 2.A.3.1.-
   H+ [extracellular] + D-Alanine [extracellular] ⇌ H+ [cytosol] + D-Alanine [cytosol]
   Genes: 1434654_._3_._peg_._52 or 1434654_._3_._peg_._52

45. Na+/malate symporter (rxn05207_c)
   L-Malate [extracellular] + Na+ [extracellular] ⇌ L-Malate [cytosol] + Na+ [cytosol]
   Genes: 1434654_._3_._peg_._338 or 1434654_._3_._peg_._517

46. Maltose permease MAL31 (rxn05605_c), EC 2.A.56.-.-
   H+ [extracellular] + L-Malate [extracellular] ⇌ H+ [cytosol] + L-Malate [cytosol]
   Genes: 1434654_._3_._peg_._338 or 1434654_._3_._peg_._517

47. monosaccharide-transporting ATPase (rxn05549_c), EC 3.6.3.17
   H2O [cytosol] + ATP [cytosol] + Thyminose [extracellular] → ADP [cytosol] + Phosphate [cytosol] + H+ [cytosol] + Thyminose [cytosol]
   Genes: 1434654_._3_._peg_._1082 and 1434654_._3_._peg_._1083 and 1434654_._3_._peg_._1084

48. L-lactate reversible transport via proton symport (rxn05602_c)
   H+ [extracellular] + L-Lactate [extracellular] ⇌ H+ [cytosol] + L-Lactate [cytosol]
   Genes: 1434654_._3_._peg_._390

49. Inorganic phosphate transporter (rxn05312_c), EC 2.A.20.-.-
   Phosphate [cytosol] + H+ [cytosol] → Phosphate [extracellular] + H+ [extracellular]
   Genes: 1434654_._3_._peg_._926 or 1434654_._3_._peg_._927

50. Gly-Try ABC transporters (rxn12851_c), EC 3.A.1.5.-
   H2O [cytosol] + ATP [cytosol] + Gly-Tyr [extracellular] → ADP [cytosol] + Phosphate [cytosol] + H+ [cytosol] + Gly-Tyr [cytosol]
   Genes: 1434654_._3_._peg_._1622 or 1434654_._3_._peg_._1620 or 1434654_._3_._peg_._1623 or (1434654_._3_._peg_._1617 or 1434654_._3_._peg_._1618 or 1434654_._3_._peg_._1619)

51. ATP phosphohydrolase (ferric-ion-transporting) (rxn05195_c), EC 3.6.3.30, 7.2.2.e
   H2O [cytosol] + ATP [cytosol] + fe3 [extracellular] → ADP [cytosol] + Phosphate [cytosol] + H+ [cytosol] + fe3 [cytosol]

52. Proton sodium antiport (rxn05209_c)
   H+ [cytosol] + Na+ [extracellular] ⇌ H+ [extracellular] + Na+ [cytosol]
   Genes: (1434654_._3_._peg_._684 or 1434654_._3_._peg_._788) or (1434654_._3_._peg_._684 or 1434654_._3_._peg_._788)

53. cobalt transport in/out via permease (no H+) (rxn10474_c)
   Co2+ [cytosol] ⇌ Co2+ [extracellular]
   Genes: 1434654_._3_._peg_._1274

54. L-methionine S-oxide transport via ABC system (rxn05613_c)
   H2O [cytosol] + ATP [cytosol] + L-Methionine S-oxide [extracellular] → ADP [cytosol] + Phosphate [cytosol] + H+ [cytosol] + L-Methionine S-oxide [cytosol]
   Genes: 1434654_._3_._peg_._1660 and 1434654_._3_._peg_._1662

55. Transport of a-ketoglutarate, extracellular (rxn05493_c), EC 2.A.1.6.-
   2-Oxoglutarate [extracellular] + H+ [extracellular] ⇌ 2-Oxoglutarate [cytosol] + H+ [cytosol]
   Genes: 1434654_._3_._peg_._338 or 1434654_._3_._peg_._517

56. Mercury (Hg+2) ABC transporter (rxn10343_c)
   H2O [cytosol] + ATP [cytosol] + Hg2+ [cytosol] → ADP [cytosol] + Phosphate [cytosol] + H+ [cytosol] + Hg2+ [extracellular]
   Genes: 1434654_._3_._peg_._1320

57. oligopeptide-transporting ATPase (rxn05544_c), EC 3.6.3.23, 3.A.1.5.-
   H2O [cytosol] + ATP [cytosol] + Ala-Leu [extracellular] → ADP [cytosol] + Phosphate [cytosol] + H+ [cytosol] + Ala-Leu [cytosol]
   Genes: 1434654_._3_._peg_._1622 or 1434654_._3_._peg_._1620 or 1434654_._3_._peg_._1623 or (1434654_._3_._peg_._1617 or 1434654_._3_._peg_._1618 or 1434654_._3_._peg_._1619)

58. oligopeptide-transporting ATPase (rxn05537_c), EC 3.6.3.23
   H2O [cytosol] + ATP [cytosol] + gly-asp-L [extracellular] → ADP [cytosol] + Phosphate [cytosol] + H+ [cytosol] + gly-asp-L [cytosol]
   Genes: 1434654_._3_._peg_._1622 or 1434654_._3_._peg_._1620 or 1434654_._3_._peg_._1623 or (1434654_._3_._peg_._1617 or 1434654_._3_._peg_._1618 or 1434654_._3_._peg_._1619)

59. cytochrome oxidase bd (menaquinol-8: 2 protons) (rxn10806_c)
   0.5 O2 [cytosol] + 2 H+ [cytosol] + Menaquinol 8 [cytosol] → H2O [cytosol] + 2 H+ [extracellular] + Menaquinone 8 [cytosol]
   Genes: 1434654_._3_._peg_._4 or 1434654_._3_._peg_._5

60. Hypoxanthine ion-coupled transport (rxn05201_c)
   H+ [extracellular] + HYXN [extracellular] ⇌ H+ [cytosol] + HYXN [cytosol]
   Genes: 1434654_._3_._peg_._810 or 1434654_._3_._peg_._811

61. Dipeptide transport via ABC system (gly-pro-L) (rxn05538_c), EC 3.A.1.5.-
   H2O [cytosol] + ATP [cytosol] + gly-pro-L [extracellular] → ADP [cytosol] + Phosphate [cytosol] + H+ [cytosol] + gly-pro-L [cytosol]
   Genes: 1434654_._3_._peg_._1622 or 1434654_._3_._peg_._1620 or 1434654_._3_._peg_._1623 or (1434654_._3_._peg_._1617 or 1434654_._3_._peg_._1618 or 1434654_._3_._peg_._1619)

62. Gly-Leu ABC transporters (rxn12849_c), EC 3.A.1.5.-
   H2O [cytosol] + ATP [cytosol] + Gly-Leu [extracellular] → ADP [cytosol] + Phosphate [cytosol] + H+ [cytosol] + Gly-Leu [cytosol]
   Genes: 1434654_._3_._peg_._1622 or 1434654_._3_._peg_._1620 or 1434654_._3_._peg_._1623 or (1434654_._3_._peg_._1617 or 1434654_._3_._peg_._1618 or 1434654_._3_._peg_._1619)

63. ABC-type manganese permease complex (rxn05149_c), EC 3.6.3.35, 3.A.1.15.-, 7.2.2.c
   H2O [cytosol] + ATP [cytosol] + Mn2+ [extracellular] → ADP [cytosol] + Phosphate [cytosol] + Mn2+ [cytosol] + H+ [cytosol]
   Genes: 1434654_._3_._peg_._188

64. O2 transport via diffusion (rxn05468_c)
   O2 [extracellular] ⇌ O2 [cytosol]

65. Dipeptide transport via ABC system (gly-glu) (rxn05534_c)
   H2O [cytosol] + ATP [cytosol] + gly-glu-L [extracellular] → ADP [cytosol] + Phosphate [cytosol] + H+ [cytosol] + gly-glu-L [cytosol]
   Genes: 1434654_._3_._peg_._1622 or 1434654_._3_._peg_._1620 or 1434654_._3_._peg_._1623 or (1434654_._3_._peg_._1617 or 1434654_._3_._peg_._1618 or 1434654_._3_._peg_._1619)

66. oligopeptide-transporting ATPase (rxn05540_c), EC 3.6.3.23, 3.A.1.5.-
   H2O [cytosol] + ATP [cytosol] + Ala-Gln [extracellular] → ADP [cytosol] + Phosphate [cytosol] + H+ [cytosol] + Ala-Gln [cytosol]
   Genes: 1434654_._3_._peg_._1622 or 1434654_._3_._peg_._1620 or 1434654_._3_._peg_._1623 or (1434654_._3_._peg_._1617 or 1434654_._3_._peg_._1618 or 1434654_._3_._peg_._1619)

67. Uracil permease (rxn05197_c), EC 2.A.40.-.-
   H+ [extracellular] + Uracil [extracellular] ⇌ H+ [cytosol] + Uracil [cytosol]
   Genes: 1434654_._3_._peg_._1405

68. ATP phosphohydrolase (polar-amino-acid-importing) (rxn05155_c), EC 3.6.3.21, 7.4.2.1
   H2O [cytosol] + ATP [cytosol] + L-Glutamine [extracellular] → ADP [cytosol] + Phosphate [cytosol] + L-Glutamine [cytosol] + H+ [cytosol]
   Genes: 1434654_._3_._peg_._922

69. Dipeptide transport via ABC system (met-ala) (rxn05536_c), EC 3.A.1.5.-
   H2O [cytosol] + ATP [cytosol] + met-L-ala-L [extracellular] → ADP [cytosol] + Phosphate [cytosol] + H+ [cytosol] + met-L-ala-L [cytosol]
   Genes: 1434654_._3_._peg_._1622 or 1434654_._3_._peg_._1620 or 1434654_._3_._peg_._1623 or (1434654_._3_._peg_._1617 or 1434654_._3_._peg_._1618 or 1434654_._3_._peg_._1619)

70. Dipeptide transport via ABC system (gly-asn) (rxn05546_c), EC 3.A.1.5.-
   H2O [cytosol] + ATP [cytosol] + gly-asn-L [extracellular] → ADP [cytosol] + Phosphate [cytosol] + H+ [cytosol] + gly-asn-L [cytosol]
   Genes: 1434654_._3_._peg_._1622 or 1434654_._3_._peg_._1620 or 1434654_._3_._peg_._1623 or (1434654_._3_._peg_._1617 or 1434654_._3_._peg_._1618 or 1434654_._3_._peg_._1619)

71. Potassium uptake (rxn05206_c), EC 1.A.1.-.-
   K+ [extracellular] ⇌ K+ [cytosol]
   Genes: 1434654_._3_._peg_._1483

72. oligopeptide-transporting ATPase (rxn05543_c), EC 3.6.3.23, 3.A.1.5.-
   H2O [cytosol] + ATP [cytosol] + Ala-His [extracellular] → ADP [cytosol] + Phosphate [cytosol] + H+ [cytosol] + Ala-His [cytosol]
   Genes: 1434654_._3_._peg_._1622 or 1434654_._3_._peg_._1620 or 1434654_._3_._peg_._1623 or (1434654_._3_._peg_._1617 or 1434654_._3_._peg_._1618 or 1434654_._3_._peg_._1619)

73. thiamine transport via ABC system (rxn05177_c), EC 7.6.2.p
   H2O [cytosol] + ATP [cytosol] + Thiamin [extracellular] → ADP [cytosol] + Phosphate [cytosol] + H+ [cytosol] + Thiamin [cytosol]
   Genes: 1434654_._3_._peg_._694 and 1434654_._3_._peg_._695

74. CO2 transporter via diffusion (rxn05467_c)
   CO2 [extracellular] ⇌ CO2 [cytosol]

75. L-lysine reversible transport via proton symport (rxn09674_c)
   L-Lysine [extracellular] + H+ [extracellular] → L-Lysine [cytosol] + H+ [cytosol]

76. NMN permease (rxn10181_c)
   Nicotinamide ribonucleotide [extracellular] → Nicotinamide ribonucleotide [cytosol]

77. Transport of putrescine, extracellular (rxn05687_c)
   H+ [extracellular] + Putrescine [extracellular] → H+ [cytosol] + Putrescine [cytosol]

78. ARGt2 (rxn05303_c)
   L-Arginine [extracellular] + H+ [extracellular] → L-Arginine [cytosol] + H+ [cytosol]

79. Pantothenate sodium symporter (rxn10180_c)
   PAN [extracellular] + Na+ [extracellular] → PAN [cytosol] + Na+ [cytosol]

80. spermidine transport via ABC system (rxn05175_c), EC 3.6.3.31
   H2O [cytosol] + ATP [cytosol] + Spermidine [extracellular] → ADP [cytosol] + Phosphate [cytosol] + H+ [cytosol] + Spermidine [cytosol]

81. chlorideion transport out via diffusion (rxn10473_c)
   Cl- [extracellular] → Cl- [cytosol]

82. Branched chain amino acid:H+ symporter (Isoleucine) (rxn05244_c)
   H+ [extracellular] + L-Isoleucine [extracellular] → H+ [cytosol] + L-Isoleucine [cytosol]

83. L-valine transport in via proton symport (rxn05669_c)
   H+ [extracellular] + L-Valine [extracellular] → H+ [cytosol] + L-Valine [cytosol]

84. L-tryptophan transport in via proton symport (rxn05663_c), EC 2.A.3.1.-
   L-Tryptophan [extracellular] + H+ [extracellular] → L-Tryptophan [cytosol] + H+ [cytosol]

85. folate transport via proton simport (rxn05255_c)
   H+ [extracellular] + Folate [extracellular] → H+ [cytosol] + Folate [cytosol]

86. sulfate transport in via proton symport (rxn05651_c), EC 2.A.53.-.-
   Sulfate [extracellular] + H+ [extracellular] → Sulfate [cytosol] + H+ [cytosol]

87. CoA transporter (rxn10832_c)
   CoA [extracellular] → CoA [cytosol]

88. Octadecanoate transport via proton symport (rxn10161_c)
   H+ [extracellular] + ocdca [extracellular] → H+ [cytosol] + ocdca [cytosol]

89. Menaquinone transport (rxn12664_c)
   Menaquinone 7 [extracellular] → Menaquinone 7 [cytosol]

90. M-diaminopimelic acid ABC transport (rxn10145_c), EC 7.4.2.-
   H2O [cytosol] + ATP [cytosol] + meso-2,6-Diaminopimelate [extracellular] → ADP [cytosol] + Phosphate [cytosol] + H+ [cytosol] + meso-2,6-Diaminopimelate [cytosol]

91. Heme transport via ABC system (rxn05148_c)
   H2O [cytosol] + ATP [cytosol] + Heme [extracellular] → ADP [cytosol] + Phosphate [cytosol] + Heme [cytosol] + H+ [cytosol]

92. calcium transport in/out via proton antiporter (rxn05514_c), EC 2.A.19.-.-
   Ca2+ [extracellular] + H+ [cytosol] → Ca2+ [cytosol] + H+ [extracellular]

93. Copper transport via ABC system (rxn10481_c)
   H2O [cytosol] + ATP [cytosol] + Cu2+ [extracellular] → ADP [cytosol] + Phosphate [cytosol] + Cu2+ [cytosol] + H+ [cytosol]
   Genes: 1434654_._3_._peg_._1320

94. Copper-transporting ATPase (rxn05528_c), EC 3.6.3.-, 3.6.3.4, 3.A.3.-.-
   H2O [cytosol] + ATP [cytosol] + Cu2+ [cytosol] → ADP [cytosol] + Phosphate [cytosol] + Cu2+ [extracellular] + H+ [cytosol]
   Genes: 1434654_._3_._peg_._1320

95. Mg2+-importing ATPase (rxn10571_c), EC 3.6.3.2, 7.2.2.m
   H2O [cytosol] + ATP [cytosol] + Mg [extracellular] → ADP [cytosol] + Phosphate [cytosol] + H+ [cytosol] + Mg [cytosol]

96. magnesium transport in/out via permease (no H+) (rxn05616_c), EC 1.A.35.-.-
   Mg [cytosol] ⇌ Mg [extracellular]
   Genes: 1434654_._3_._peg_._1274

97. monosaccharide-transporting ATPase (rxn05160_c), EC 3.6.3.17
   H2O [cytosol] + ATP [cytosol] + D-Ribose [extracellular] → ADP [cytosol] + Phosphate [cytosol] + H+ [cytosol] + D-Ribose [cytosol]
   Genes: (1434654_._3_._peg_._1082 and 1434654_._3_._peg_._1083 and 1434654_._3_._peg_._1084) or 1434654_._3_._peg_._1561

98. D-ribose transport out via ABC system (rxn05644_c), EC 3.A.1.2.-
   H2O [cytosol] + ATP [cytosol] + D-Ribose [cytosol] → ADP [cytosol] + Phosphate [cytosol] + H+ [cytosol] + D-Ribose [extracellular]
   Genes: 1434654_._3_._peg_._1082 and 1434654_._3_._peg_._1083 and 1434654_._3_._peg_._1084

Genes: 1434654_._3_._peg_._4, 1434654_._3_._peg_._1660, 1434654_._3_._peg_._1662, 1434654_._3_._peg_._1320, 1434654_._3_._peg_._52, 1434654_._3_._peg_._1622, 1434654_._3_._peg_._1620, 1434654_._3_._peg_._1623, 1434654_._3_._peg_._1617, 1434654_._3_._peg_._1618, 1434654_._3_._peg_._1619, 1434654_._3_._peg_._926, 1434654_._3_._peg_._927, 1434654_._3_._peg_._622, 1434654_._3_._peg_._973, 1434654_._3_._peg_._385, 1434654_._3_._peg_._420, 1434654_._3_._peg_._422, 1434654_._3_._peg_._1406, 1434654_._3_._peg_._1499, 1434654_._3_._peg_._1500, 1434654_._3_._peg_._488, 1434654_._3_._peg_._1400, 1434654_._3_._peg_._1401, 1434654_._3_._peg_._1402, 1434654_._3_._peg_._1403, 1434654_._3_._peg_._5, 1434654_._3_._peg_._387, 1434654_._3_._peg_._1602, 1434654_._3_._peg_._869, 1434654_._3_._peg_._871, 1434654_._3_._peg_._184, 1434654_._3_._peg_._907, 1434654_._3_._peg_._338, 1434654_._3_._peg_._517, 1434654_._3_._peg_._54, 1434654_._3_._peg_._55, 1434654_._3_._peg_._56, 1434654_._3_._peg_._1082, 1434654_._3_._peg_._1083, 1434654_._3_._peg_._1084, 1434654_._3_._peg_._390, 1434654_._3_._peg_._684, 1434654_._3_._peg_._788, 1434654_._3_._peg_._1274, 1434654_._3_._peg_._448, 1434654_._3_._peg_._1561, 1434654_._3_._peg_._810, 1434654_._3_._peg_._811, 1434654_._3_._peg_._188, 1434654_._3_._peg_._1405, 1434654_._3_._peg_._922, 1434654_._3_._peg_._1483, 1434654_._3_._peg_._694, 1434654_._3_._peg_._695, 1434654_._3_._peg_._329, 1434654_._3_._peg_._846, 1434654_._3_._peg_._868, 1434654_._3_._peg_._942, 1434654_._3_._peg_._845, 1434654_._3_._peg_._844